Pathway: Inositol phosphate metabolism - Herbaspirillum sp. DW155
KEGG pathway hew00562
Organism: Herbaspirillum sp. DW155 (Prokaryotes > Bacteria > Betaproteobacteria > Herbaspirillum)
Derived from the reference map by orthology, which does not show that the pathway is active here.
Class: Metabolism > Carbohydrate metabolism

[Reactions]
- 1D-myo-Inositol 3-phosphate => myo-Inositol. 1D-myo-Inositol 3-phosphate + H2O <=> myo-Inositol + Orthophosphate (R01187, EC 3.1.3.25). Catalysed by myo-inositol-1(or 4)-monophosphatase: HBDW_15900.
- 1-Phosphatidyl-D-myo-inositol => Inositol 1-phosphate. 1-Phosphatidyl-D-myo-inositol + H2O <=> Inositol 1-phosphate + 1,2-Diacyl-sn-glycerol (R03332, EC 3.1.4.3). Catalysed by phospholipase C: HBDW_27850.
- Inositol 1-phosphate => myo-Inositol. Inositol 1-phosphate + H2O <=> myo-Inositol + Orthophosphate (R01185, EC 3.1.3.25). Catalysed by myo-inositol-1(or 4)-monophosphatase: HBDW_15900.
- myo-Inositol 4-phosphate => myo-Inositol. myo-Inositol 4-phosphate + H2O <=> myo-Inositol + Orthophosphate (R01186, EC 3.1.3.25). Catalysed by myo-inositol-1(or 4)-monophosphatase: HBDW_15900.
